Cardiolipin Biosynthesis CL(16:0/22:6(4Z,7Z,10Z,13Z,16Z,19Z)/22:5(4Z,7Z,10Z,13Z,16Z)/20:4(5Z,8Z,11Z,14Z)) (SMP0208272)

Organism: Homo sapiens
Category: Metabolite Pathway / Metabolic

Summary
Cardiolipin (CL) is an important component of the inner mitochondrial membrane where it constitutes about 20% of the total lipid composition. It is essential for the optimal function of numerous enzymes that are involved in mitochondrial energy metabolism (Wikipedia). Cardiolipin biosynthesis occurs mainly in the mitochondria, but there also exists an alternative synthesis route for CDP-diacylglycerol that takes place in the endoplasmic reticulum. This second route may supplement this pathway. All membrane-localized enzymes are coloured dark green in the image. First, dihydroxyacetone phosphate (or glycerone phosphate) from glycolysis is used by the cytosolic enzyme glycerol-3-phosphate dehydrogenase [NAD(+)] to synthesize sn-glycerol 3-phosphate. Second, the mitochondrial outer membrane enzyme glycerol-3-phosphate acyltransferase esterifies an acyl-group to the sn-1 position of sn-glycerol 3-phosphate to form 1-acyl-sn-glycerol 3-phosphate (lysophosphatidic acid or LPA). Third, the enzyme 1-acyl-sn-glycerol-3-phosphate acyltransferase converts LPA into phosphatidic acid (PA or 1,2-diacyl-sn-glycerol 3-phosphate) by esterifying an acyl-group to the sn-2 position of the glycerol backbone. PA is then transferred to the inner mitochondrial membrane to continue cardiolipin synthesis. Fourth, magnesium-dependent phosphatidate cytidylyltransferase catalyzes the conversion of PA into CDP-diacylglycerol. Fifth, CDP-diacylglycerol--glycerol-3-phosphate 3-phosphatidyltransferase synthesizes phosphatidylglycerophosphate (PGP). Sixth, phosphatidylglycerophosphatase and protein-tyrosine phosphatase dephosphorylates PGP to form phosphatidylglycerol (PG). Last, cardiolipin synthase catalyzes the synthesis of cardiolipin by transferring a phosphatidyl group from a second CDP-diacylglycerol to PG. It requires a divalent metal cation cofactor.

Proteins
Glycerol-3-phosphate dehydrogenase [NAD(+)], cytoplasmic (GPD1, P21695); 1-Acyl-sn-glycerol-3-phosphate acyltransferase epsilon (AGPAT5, Q9NUQ2); Phosphatidate cytidylyltransferase 2 (CDS2, O95674); CDP-diacylglycerol--glycerol-3-phosphate 3-phosphatidyltransferase, mitochondrial (PGS1, Q32NB8); Phosphatidylglycerophosphatase and protein-tyrosine phosphatase 1 (PTPMT1, Q8WUK0); Cardiolipin synthase (CRLS1, Q9UJA2); Glycerol-3-phosphate acyltransferase

Genes in the diagram
GPAM

Metabolites
CDP-DG(16:0/22:6(4Z,7Z,10Z,13Z,16Z,19Z)); CDP-DG(22:5(4Z,7Z,10Z,13Z,16Z)/20:4(5Z,8Z,11Z,14Z)); Coenzyme A; Cytidine monophosphate; Cytidine triphosphate; Dihydroxyacetone phosphate; Docosahexaenoyl-CoA; Glycerol 3-phosphate; Hydrogen Ion; LysoPA(16:0/0:0); NAD; NADH; PA(16:0/22:6(4Z,7Z,10Z,13Z,16Z,19Z)); PG(16:0/16:0); PGP(16:0/22:6(4Z,7Z,10Z,13Z,16Z,19Z)); Phosphate; Pyrophosphate; Water

Reactions among these elements
1. Dihydroxyacetone phosphate + NADH => Glycerol 3-phosphate + NAD; catalysed by Glycerol-3-phosphate dehydrogenase [NAD(+)], cytoplasmic (GPD1)
2. LysoPA(16:0/0:0) + Docosahexaenoyl-CoA => PA(16:0/22:6(4Z,7Z,10Z,13Z,16Z,19Z)) + Coenzyme A; catalysed by 1-Acyl-sn-glycerol-3-phosphate acyltransferase epsilon (AGPAT5)
3. Cytidine triphosphate + PA(16:0/22:6(4Z,7Z,10Z,13Z,16Z,19Z)) => Pyrophosphate + CDP-DG(16:0/22:6(4Z,7Z,10Z,13Z,16Z,19Z)); catalysed by Phosphatidate cytidylyltransferase 2 (CDS2)
4. CDP-DG(16:0/22:6(4Z,7Z,10Z,13Z,16Z,19Z)) + Glycerol 3-phosphate => PGP(16:0/22:6(4Z,7Z,10Z,13Z,16Z,19Z)) + Cytidine monophosphate; catalysed by CDP-diacylglycerol--glycerol-3-phosphate 3-phosphatidyltransferase, mitochondrial (PGS1)

References
PMID 16678169, PMID 21173190, PMID 22409430, PMID 16460752, PMID 24549054, PMID 7772607, PMID 14702039, PMID 17974005